One subsystem of Path2Models BMID000000141700, a genome-scale metabolic model of Lactobacillus amylovorus (strain GRL 1112): 26 reactions and 21 genes.
The model assigns no subsystems; reactions are grouped by the KEGG pathway of their KEGG reaction, so a group may be only a fragment of its pathway. Arrows are two-way because the pipeline did not curate directions.

1. 5,10-Methylenetetrahydrofolate:dUMP C-methyltransferase, EC 2.1.1.45
   (6R)-5,10-methylenetetrahydrofolate + dUMP ⇌ dTMP + dihydrofolate(2-)  (intracellular)
   Genes: LA2_04700 or MetaCyc_GI0Z_966_MONOMER
   KEGG R02101

2. 5,6,7,8-tetrahydrofolate:NAD+ oxidoreductase, EC 1.5.1.3
   H(+) + NADH(2-) + dihydrofolate(2-) ⇌ (6S)-5,6,7,8-tetrahydrofolate + NAD(+)  (intracellular)
   Genes: LA2_04705
   KEGG R00936

3. dihydrofolate:NAD+ oxidoreductase, EC 1.5.1.3
   H(+) + NADH(2-) + folate ⇌ dihydrofolate(2-) + NAD(+)  (intracellular)
   Genes: LA2_04705
   KEGG R02235

4. 5,6,7,8-tetrahydrofolate:NADP+ oxidoreductase, EC 1.5.1.3
   H(+) + dihydrofolate(2-) + NADPH ⇌ NADP(+) + (6S)-5,6,7,8-tetrahydrofolate  (intracellular)
   Genes: LA2_04705 or MetaCyc_GI0Z_967_MONOMER
   KEGG R00939

5. dihydrofolate:NADP+ oxidoreductase, EC 1.5.1.3
   H(+) + NADPH + folate ⇌ dihydrofolate(2-) + NADP(+)  (intracellular)
   Genes: LA2_04705
   KEGG R02236

6. 5,10-methylenetetrahydrofolate:NADP+ oxidoreductase, EC 1.5.1.5
   (6R)-5,10-methylenetetrahydrofolate + NADP(+) ⇌ (6R)-5,10-methenyltetrahydrofolate + NADPH  (intracellular)
   Genes: LA2_07490 or MetaCyc_GI0Z_1475_MONOMER
   KEGG R01220

7. R04326, EC 2.1.2.2
   H2O + N(1)-(5-phospho-D-ribosyl)glycinamide(1-) + (6R)-5,10-methenyltetrahydrofolate ⇌ 2 H(+) + N(2)-formyl-N(1)-(5-phospho-D-ribosyl)glycinamide(2-) + (6S)-5,6,7,8-tetrahydrofolate  (intracellular)
   Genes: LA2_08775
   KEGG R04326

8. 10-Formyltetrahydrofolate:5'-phosphoribosylglycinamide formyltransferase, EC 2.1.2.2
   H(+) + N(2)-formyl-N(1)-(5-phospho-D-ribosyl)glycinamide(2-) + (6S)-5,6,7,8-tetrahydrofolate ⇌ 10-formyltetrahydrofolate(2-) + N(1)-(5-phospho-D-ribosyl)glycinamide(1-)  (intracellular)
   Genes: LA2_08775 or LA2_06490 or LA2_08770 or LA2_08820 or MetaCyc_GI0Z_1723_MONOMER
   KEGG R04325

9. 10-Formyltetrahydrofolate:5'-phosphoribosyl-5-amino-4-imidazolecarboxamide formyltransferase, EC 2.1.2.3
   10-formyltetrahydrofolate(2-) + 5-amino-1-(5-phospho-D-ribosyl)imidazole-4-carboxamide(2-) ⇌ 5-formamido-1-(5-phospho-D-ribosyl)imidazole-4-carboxamide(2-) + (6S)-5,6,7,8-tetrahydrofolate  (intracellular)
   Genes: LA2_08770 or LA2_06490 or LA2_08775 or LA2_08820 or MetaCyc_GI0Z_1722_MONOMER
   KEGG R04560

10. 5,10-Methylenetetrahydrofolate:glycine hydroxymethyltransferase, EC 2.1.2.1
   (6R)-5,10-methylenetetrahydrofolate + H2O + glycine ⇌ L-serine + (6S)-5,6,7,8-tetrahydrofolate  (intracellular)
   Genes: LA2_01390 or MetaCyc_GI0Z_279_MONOMER
   KEGG R00945

11. 10-Formyltetrahydrofolate:L-methionyl-tRNA N-formyltransferase, EC 2.1.2.9
   (6S)-5,6,7,8-tetrahydrofolate + N-formylmethionyl-tRNA(fMet) ⇌ 10-formyltetrahydrofolate(2-) + Met-tRNA(Met)  (intracellular)
   Genes: LA2_07430
   KEGG R03940

12. 5,10-Methenyltetrahydrofolate 5-hydrolase (decyclizing), EC 3.5.4.9, 6.3.4.3
   H2O + (6R)-5,10-methenyltetrahydrofolate ⇌ H(+) + 10-formyltetrahydrofolate(2-)  (intracellular)
   Genes: LA2_07490 or MetaCyc_GI0Z_1475_MONOMER
   KEGG R01655

13. Formate:tetrahydrofolate ligase (ADP-forming), EC 3.5.4.9, 6.3.4.3
   ATP + formate + (6S)-5,6,7,8-tetrahydrofolate ⇌ 10-formyltetrahydrofolate(2-) + ADP + phosphate  (intracellular)
   Genes: LA2_06490 or LA2_08820 or LA2_08770 or LA2_08775 or MetaCyc_GI0Z_1301_MONOMER or MetaCyc_GI0Z_1732_MONOMER
   KEGG R00943

14. 10-Formyltetrahydrofolate amidohydrolase, EC 3.5.1.10
   H2O + 10-formyltetrahydrofolate(2-) ⇌ H(+) + formate + (6S)-5,6,7,8-tetrahydrofolate  (intracellular)
   KEGG R00944

15. 5,6,7,8-tetrahydrofolate:NAD+ oxidoreductase, EC 1.5.1.3
   2 H(+) + 2 NADH(2-) + folate ⇌ (6S)-5,6,7,8-tetrahydrofolate + 2 NAD(+)  (intracellular)
   Genes: LA2_04705
   KEGG R00937

16. 5,10-methylenetetrahydrofolate:NAD+ oxidoreductase, EC 1.5.1.15, 1.5.1.5
   (6R)-5,10-methylenetetrahydrofolate + NAD(+) ⇌ NADH(2-) + (6R)-5,10-methenyltetrahydrofolate  (intracellular)
   Genes: LA2_07490 or MetaCyc_GI0Z_1475_MONOMER
   KEGG R01218

17. 5-Formyltetrahydrofolate cyclo-ligase (ADP-forming), EC 6.3.3.2
   H(+) + ATP + 5-Formyltetrahydrofolate ⇌ H(+) + (6R)-5,10-methenyltetrahydrofolate + ADP + phosphate  (intracellular)
   Genes: LA2_08445
   KEGG R02301

18. 5-Formiminotetrahydrofolate ammonia-lyase (cyclizing), EC 4.3.1.4
   2 H(+) + 5-formimidoyltetrahydrofolate(2-) ⇌ NH4(+) + (6R)-5,10-methenyltetrahydrofolate  (intracellular)
   KEGG R02302

19. S-aminomethyldihydrolipoylprotein:(6S)-tetrahydrofolate aminomethyltransferase (ammonia-forming), EC 2.1.2.10
   NH4(+) + dihydrolipoylprotein + (6R)-5,10-methylenetetrahydrofolate ⇌ (6S)-5,6,7,8-tetrahydrofolate + S(8)-aminomethyldihydrolipoylprotein  (intracellular)
   Genes: LA2_01390
   KEGG R04125

20. 5,6,7,8-tetrahydrofolate:NADP+ oxidoreductase, EC 1.5.1.3
   2 H(+) + 2 NADPH + folate ⇌ 2 NADP(+) + (6S)-5,6,7,8-tetrahydrofolate  (intracellular)
   Genes: LA2_04705
   KEGG R00940

21. 5-Methyltetrahydrofolate:L-homocysteine S-methyltransferase, EC 2.1.1.13, 2.1.1.14
   L-methionine zwitterion + (6S)-5,6,7,8-tetrahydrofolate ⇌ homocysteine zwitterion + 5-methyltetrahydrofolate(2-)  (intracellular)
   Genes: LA2_05260 or MetaCyc_GI0Z_1116_MONOMER
   KEGG R00946

22. 5-methyltetrahydrofolate:NAD+ oxidoreductase, EC 1.5.1.20
   H(+) + NADH(2-) + (6R)-5,10-methylenetetrahydrofolate ⇌ 5-methyltetrahydrofolate(2-) + NAD(+)  (intracellular)
   KEGG R07168

23. 5-methyltetrahydrofolate:ferredoxin oxidoreductase, EC 1.5.7.1
   2 H(+) + 2 reduced ferredoxin + (6R)-5,10-methylenetetrahydrofolate ⇌ 2 oxidized ferredoxin + 5-methyltetrahydrofolate(2-)  (intracellular)
   KEGG R01217

24. Trimethylsulfonium:tetrahydrofolate N-methyltransferase, EC 2.1.1.19
   H(+) + 5-methyltetrahydrofolate(2-) + dimethyl sulfide ⇌ trimethylsulfonium + (6S)-5,6,7,8-tetrahydrofolate  (intracellular)
   KEGG R02573

25. 5,10-Methylenetetrahydrofolate:D-alanine 2-hydroxymethyltransferase, EC 2.1.2.7
   D-alanine zwitterion + (6R)-5,10-methylenetetrahydrofolate + H2O ⇌ 2-methylserine zwitterion + (6S)-5,6,7,8-tetrahydrofolate  (intracellular)
   Genes: LA2_01390
   KEGG R01225

26. 5-Formiminotetrahydrofolate:glycine N-formiminotransferase, EC 2.1.2.4
   glycine + 5-formimidoyltetrahydrofolate(2-) ⇌ N-formimidoylglycine zwitterion + (6S)-5,6,7,8-tetrahydrofolate  (intracellular)
   Genes: MetaCyc_GI0Z_1871_MONOMER
   KEGG R02729

Subsystem: One carbon pool by folate